Reactions with no subsystem in Streptococcus constellatus subsp constellatus SK53
Subsystem of AGORA2 Streptococcus constellatus subsp constellatus SK53, a genome-scale metabolic model of Streptococcus constellatus subsp constellatus SK53, version 2.01. It holds 4 reactions and 7 genes.

reaction | equation | compartment | EC | gene rule | PMID
ATPS4: ATP synthase (four protons for one ATP) | ADP [cytosol] + 4 H+ [extracellular space] + phosphate [cytosol] → ATP [cytosol] + H2O [cytosol] + 3 H+ [cytosol] | several | 3.6.3.14 | g.24158.CDS.623 and g.24158.CDS.267 and g.24158.CDS.756 and unknown genes and g.24158.CDS.483 and unknown gene and g.24158.CDS.512 and unknown gene | -
FE2DH: Fe2 NAD oxidoreductase | 2 Fe2+ + H+ + NAD+ ⇌ 2 Fe3+ + NADH | cytosol | - | g.24158.CDS.809 | -
biomass104 | 0.0079397 10-Formyltetrahydrofolate + 0.0079397 2-Demethylmenaquinone 8 + 0.0079397 5-Methyltetrahydrofolate + 0.0079397 acyl carrier protein + 0.0018061 Peptidoglycan polymer (n subunits) + 0.0079397 Adenosylcobalamin + 0.0018061 Anteisoheptadecanoyllipoteichoic acid (n=24), linked, unsubstituted + 0.0018061 Anteisoheptadecanoyllipoteichoic acid (n=24), linked, N-acetyl-D-glucosamine + 0.0018061 Anteisoheptadecanoyllipoteichoic acid (n=24), linked, D-alanine substituted + 0.0018061 Anteisoheptadecanoyllipoteichoic acid (n=24), linked, glucose substituted + 0.26756 L-alanine + 0.0079397 S-Adenosyl-L-methionine + 0.1934 L-arginine + 0.14833 L-asparagine + 0.14833 L-aspartate + 41.2914 ATP + 0.0079397 calcium(2+) + 0.0079397 Chloride + 0.0085871 cardiolipin (tetraoctadecanoyl, n-C18:0) + 0.0085871 cardiolipin (14-methyl-hexadecanoyl, anteiso-C17) + 0.0085871 cardiolipin (15-methyl-hexadecanoyl, iso-C17) + 0.0079397 CoA + 0.0079397 Co2+ + 0.026124 CTP + 0.0079397 Cu2+ + 0.056954 L-cysteine + 0.016686 dATP + 0.01019 dCTP + 0.01019 dGTP + DNA replication + 0.016686 dTTP + 0.0079397 FAD + 0.0079397 Fe2+ + 0.0079397 Fe3+ + 0.26101 L-glutamine + 0.26101 L-glutamate + 0.40933 Glycine + 0.0018061 glycerol teichoic acid (n=45), linked, unsubstituted + 0.0018061 glycerol teichoic acid (n=45), linked, D-ala substituted + 0.0018061 glycerol teichoic acid (n=45), linked, glucose substituted + 0.0079397 Reduced glutathione + 0.042403 GTP + 41.257 H+ + 0.081948 L-histidine + 0.0018061 Isoheptadecanoyllipoteichoic acid (n=24), linked, unsubstituted + 0.0018061 Isoheptadecanoyllipoteichoic acid (n=24), linked, N-acetyl-D-glucosamine + 0.0018061 Isoheptadecanoyllipoteichoic acid (n=24), linked, D-alanine substituted + 0.0018061 Isoheptadecanoyllipoteichoic acid (n=24), linked, glucose substituted + 0.27043 L-isoleucine + 0.0079397 potassium + 0.34746 L-leucine + 0.3237 L-lysine + 0.1135 L-methionine + 0.0079397 magnesium + 0.0079397 Mn2+ + 0.0079397 Menaquinone 8 + 0.0079397 NAD+ + 0.0079397 NADP+ + 0.0085871 phosphatidylethanolamine (dioctadecanoyl, n-C18:0) + 0.0085871 Phosphatidylethanolamine (14-methyl-hexadecanoyl, anteiso-C17) + 0.0085871 Phosphatidylethanolamine (15-methyl-hexadecanoyl, iso-C17) + 0.0085871 Phosphatidylglycerol (dioctadecanoyl, n-C18:0) + 0.0085871 Phosphatidylglycerol (14-methyl-hexadecanoyl, anteiso-C17) + 0.0085871 Phosphatidylglycerol (15-methyl-hexadecanoyl, iso-C17) + 0.17619 L-phenylalanine + 0.0079397 Protoheme + 0.16103 L-proline + Protein biosynthesis + 0.0079397 Putrescine + 0.0079397 Pyridoxal 5-phosphate + 0.0079397 Ubiquinone-8 + 0.0079397 Riboflavin + RNA transcription + 0.21675 L-serine + 0.0079397 Siroheme + 0.0079397 sulfate + 0.0079397 Spermidine + 0.0018061 Stearoyllipoteichoic acid (n=24), linked, unsubstituted + 0.0018061 Stearoyllipoteichoic acid (n=24), linked, N-acetyl-D-glucosamine + 0.0018061 Stearoyllipoteichoic acid (n=24), linked, D-alanine substituted + 0.0018061 Stearoyllipoteichoic acid (n=24), linked, glucose substituted + 0.0018061 minor teichoic acid (acetylgalactosamine glucose phosphate, n=30) + 0.0079397 5,6,7,8-Tetrahydrofolate + 0.0079397 Thiamine diphosphate + 0.18684 L-threonine + 0.054496 L-tryptophan + 0.11104 L-tyrosine + 0.0018061 Undecaprenyl diphosphate + 0.028225 UTP + 0.30772 L-valine + 0.0079397 Zinc → 0.0072242 Peptidoglycan polymer (n-1 subunits) + 41.257 ADP + 0.0079397 apoprotein + Produced biomass + 0.0079397 Cobinamide + 0.0079397 5,6-Dimethylbenzimidazole + 45.354 H2O + 41.2491 phosphate + 0.1849 Diphosphate | cytosol | - | - | -
FLVRx: flavin reductase (NAD) | H+ + NADH + Riboflavin → NAD+ + Reduced riboflavin | cytosol | 1.5.1.36, 1.5.1.41 | g.24158.CDS.118 | -

Genes: g.24158.CDS.623, g.24158.CDS.267, g.24158.CDS.756, g.24158.CDS.483, g.24158.CDS.512, g.24158.CDS.809, g.24158.CDS.118